UTI89 (AuReMe/MeneVal): pyruvate fermentation to acetate IV
Organism: an organism or community that the file does not name
3 reactions and 12 genes.

- ATP + acetate <=> ADP + acetyl phosphate in the cytosol. acetate kinase, encoded by (UTI89_C2579) or (UTI89_C3550) or (UTI89_C2052).
- phosphate + acetyl-CoA <=> acetyl phosphate + CoA in the cytosol. phosphate acetyltransferase, encoded by (UTI89_C2787) or (UTI89_C2782) or (UTI89_C2581).
- formate + acetyl-CoA <=> pyruvate + CoA in the cytosol. hypothetical protein, encoded by (UTI89_C4542) or (UTI89_C4964) or (UTI89_C0826) or (UTI89_C0974) or (UTI89_C2901) or (UTI89_C3549) or (UTI89_C4542 and UTI89_C4964).